One subsystem of GCA_025147485.1 (dienerlab/2026_strain_course), a genome-scale metabolic model of an organism or community that the file does not name: 5 reactions and 3 genes.

- L-Glutamine <=> D-Glutamine in the cytosol. glutamine racemase (EC 5.1.1.10, 5.1.1.1), encoded by CP102263_1_1567 or CP102263_1_1627 or CP102263_1_2575.
- L-Serine <=> D-Serine in the cytosol. serine racemase (EC 5.1.1.10, 5.1.1.1), encoded by CP102263_1_1567 or CP102263_1_1627 or CP102263_1_2575.
- Ornithine <=> D-Ornithine in the cytosol. ornithine racemase (EC 5.1.1.10, 5.1.1.1), encoded by CP102263_1_1567 or CP102263_1_1627 or CP102263_1_2575.
- L-Cysteine <=> D-Cysteine in the cytosol. 2-Amino-3-mercaptopropionic acid racemase (EC 5.1.1.10, 5.1.1.1), encoded by CP102263_1_1567 or CP102263_1_1627 or CP102263_1_2575.
- L-Amino acid <=> D-Amino acid in the cytosol. amino-acid racemase (EC 5.1.1.10, 5.1.1.1), encoded by CP102263_1_1567 or CP102263_1_1627 or CP102263_1_2575.

Subsystem: staphylopine biosynthesis